Pathway: Folate biosynthesis - Pedobacter sp. WC2423
KEGG pathway pedo00790
Organism: Pedobacter sp. WC2423 (Prokaryotes > Bacteria > Bacteroidota > Pedobacter)
Genes are placed on KEGG's reference pathway by orthology. The organism may not use every step.
Only part of this genome's gene assignments is listed here.
Class: Metabolism > Metabolism of cofactors and vitamins

Reactions
- GTP => Formamidopyrimidine nucleoside triphosphate. GTP + H2O <=> Formamidopyrimidine nucleoside triphosphate (R00428, EC 3.5.4.16). Catalysed by GTP cyclohydrolase IA: folE (AB3G38_15945).
- Formamidopyrimidine nucleoside triphosphate => 2,5-Diaminopyrimidine nucleoside triphosphate. Formamidopyrimidine nucleoside triphosphate + H2O <=> 2,5-Diaminopyrimidine nucleoside triphosphate + Formate (R05046, EC 3.5.4.16). Catalysed by GTP cyclohydrolase IA: folE.
- 2,5-Diaminopyrimidine nucleoside triphosphate <=> 2,5-Diamino-6-(5'-triphosphoryl-3',4'-trihydroxy-2'-oxopentyl)-amino-4-oxopyrimidine (R05048, EC 3.5.4.16). Catalysed by GTP cyclohydrolase IA: folE.
- 2,5-Diamino-6-(5'-triphosphoryl-3',4'-trihydroxy-2'-oxopentyl)-amino-4-oxopyrimidine => 7,8-Dihydroneopterin 3'-triphosphate. 7,8-Dihydroneopterin 3'-triphosphate + H2O <=> 2,5-Diamino-6-(5'-triphosphoryl-3',4'-trihydroxy-2'-oxopentyl)-amino-4-oxopyrimidine (R04639, EC 3.5.4.16). Catalysed by GTP cyclohydrolase IA: folE.
- 6-(Hydroxymethyl)-7,8-dihydropterin => 6-Hydroxymethyl-7,8-dihydropterin diphosphate. ATP + 6-(Hydroxymethyl)-7,8-dihydropterin <=> AMP + 6-Hydroxymethyl-7,8-dihydropterin diphosphate (R03503, EC 2.7.6.3). Catalysed by 2-amino-4-hydroxy-6-hydroxymethyldihydropteridine diphosphokinase: folK (AB3G38_11215).
- 6-(Hydroxymethyl)-7,8-dihydropterin => Dihydropteroate. 6-(Hydroxymethyl)-7,8-dihydropterin + 4-Aminobenzoate <=> Dihydropteroate + H2O (R03066, EC 2.5.1.15). Catalysed by dihydropteroate synthase: folP (AB3G38_13940).
- 6-Hydroxymethyl-7,8-dihydropterin diphosphate => Dihydropteroate. 6-Hydroxymethyl-7,8-dihydropterin diphosphate + 4-Aminobenzoate <=> Diphosphate + Dihydropteroate (R03067, EC 2.5.1.15). Catalysed by dihydropteroate synthase: folP.
- GTP => (8S)-3',8-Cyclo-7,8-dihydroguanosine 5'-triphosphate. GTP + S-Adenosyl-L-methionine + Reduced acceptor <=> (8S)-3',8-Cyclo-7,8-dihydroguanosine 5'-triphosphate + 5'-Deoxyadenosine + L-Methionine + Acceptor (R09394, EC 4.1.99.22). Catalysed by GTP 3',8-cyclase: moaA (AB3G38_15275).
